L-methionine degradation II in an organism or community that the file does not name
Subsystem of filtered-Reactions.tbl (DriesClose/Validation-PaRMMoSaHN), a genome-scale metabolic model of an organism or community that the file does not name. It holds 4 reactions and 3 genes.

- H2O + L-Methionine -> NH3 + MTTL + 2-Oxobutyrate in the cytosol. L-methionine methanethiol-lyase (deaminating;2-oxobutanoate-forming) (EC 4.4.1.11), encoded by KDHFCO_00490 or KDHFCO_09215 or KDHFCO_11355.
- H2O + Selenomethionine <-> NH3 + 2-Oxobutyrate + Methaneselenol in the cytosol. Selenomethionine methanethiol-lyase (deaminating) (EC 4.4.1.1, 4.2.1.15), encoded by KDHFCO_00490 or KDHFCO_09215 or KDHFCO_11355.
- L-Methionine <-> MTTL + 2-Aminobut-2-enoate in the cytosol. L-methionine methanethiol-lyase (EC 4.4.1.11), encoded by KDHFCO_00490 or KDHFCO_09215 or KDHFCO_11355.
- H2O + 2-Aminobut-2-enoate -> NH3 + 2-Oxobutyrate in the cytosol. 2-Aminobut-2-enoate aminohydrolase (spontaneous) (EC 4.4.1.1, 4.2.1.15), encoded by KDHFCO_00490 or KDHFCO_09215 or KDHFCO_11355.